One subsystem of . (ModelSEED/MicrobiomeNotebooks), a genome-scale metabolic model of Intestinimonas butyriciproducens: 6 reactions.
The model file names no subsystems; reactions are grouped by the subsystem or pathway that their identifiers have in BiGG, VMH, KEGG or MetaCyc, so a group may be only a fragment of its pathway.

- 2 Glyceraldehyde3-phosphate -> (4-formyl-2-furyl)methyl phosphate + 2 H2O + Phosphate in the cytosol. rxn43971_c0 (EC 4.2.3.153), no gene assigned.
- L-Alanine + (4-formyl-2-furyl)methyl phosphate -> 2-methylamine-furan phosphate + Pyruvate in the cytosol. rxn47122_c0 (EC 2.6.1.108), no gene assigned.
- ATP + H+ + 2-methylamine-furan phosphate -> 5-(aminomethyl)-3-furanmethanol diphosphate + ADP in the cytosol. rxn48557_c0 (EC 2.7.4.31), no gene assigned.
- (2S)-2-azaniumyl-5-{[2-(4-hydroxyphenyl)ethyl]amino}-5-oxopentanoate + 5-(aminomethyl)-3-furanmethanol diphosphate -> PPi + H+ + (2S)-2-azaniumyl-5-{[2-(4-{[5-(azaniumylmethyl)furan-3-yl]methoxy}phenyl)ethyl]amino}-5-oxopentanoate in the cytosol. rxn41725_c0 (EC 2.5.1.131), no gene assigned.
- (2S)-2-azaniumyl-5-{[2-(4-{[5-(azaniumylmethyl)furan-3-yl]methoxy}phenyl)ethyl]amino}-5-oxopentanoate + 2 L-Glutamate -> 2 H2O + methanofuran b in the cytosol. rxn42902_c0, no gene assigned.
- ATP + L-Glutamate + Tyramine -> (2S)-2-azaniumyl-5-{[2-(4-hydroxyphenyl)ethyl]amino}-5-oxopentanoate + ADP + Phosphate + H+ in the cytosol. rxn47516_c0 (EC 6.3.4.24), no gene assigned.

Subsystem: methanofuran biosynthesis